A KEGG organism pathway
Organism: Serratia sp. HRI (Prokaryotes > Bacteria > Enterobacteria > Serratia)
Derived from the reference map by orthology, which does not show that the pathway is active here.
Only part of this genome's gene assignments is listed here.

Genes
- folA (GF111_09475): (GenBank) type 3 dihydrofolate reductase [K00287; EC 1.5.1.3]
- mmuM (GF111_19705): (GenBank) homocysteine S-methyltransferase [K00547; EC 2.1.1.10]
- metH (GF111_15040): (GenBank) methionine synthase [K00548; EC 2.1.1.13]
- thyA (GF111_17795): (GenBank) thymidylate synthase [K00560; EC 2.1.1.45]
- GF111_18945: serine hydroxymethyltransferase [K00600; EC 2.1.2.1]
- GF111_17215: 5-formyltetrahydrofolate cyclo-ligase [K01934; EC 6.3.3.2]

This pathway is Folate transport and metabolism - Serratia sp. HRI.
KEGG pathway serh04981
Class: Organismal Systems > Digestive system
